Protein export - Wolbachia endosymbiont strain TRS of Brugia malayi
KEGG pathway wbm03060
Organism: Wolbachia endosymbiont strain TRS of Brugia malayi (Prokaryotes > Bacteria > Alphaproteobacteria > Wolbachia)
The steps and any description are KEGG's general ones. This genome's genes are matched to them by orthology.
Class: Genetic Information Processing > Folding, sorting and degradation

The protein export is the active transport of proteins from the cytoplasm to the exterior of the cell, or to the periplasmic compartment in Gram-negative bacteria. The sec dependent pathway is the general protein export system that transports newly synthesized proteins into or across the cell membrane. The translocation channel is formed from a conserved trimeric membrane protein complex, called the Sec61/SecY complex. The twin-arginine translocation (Tat) pathway is another protein transport system that transports folded proteins in bacteria, archaea, and chloroplasts. Many Tat systems comprise three functionally different membrane proteins, TatA, TatB, and TatC, but TatA and TatE seem to have overlapping functions, with TatA having by far the more important role.

Genes:
Wbm0322: Preprotein translocase subunit SecY [K03076]
Wbm0170: Preprotein translocase subunit SecG [K03075]
Wbm0788: Preprotein translocase subunit SecD [K03072]
Wbm0186: Preprotein translocase subunit SecF [K03074]
Wbm0222: Preprotein translocase subunit YajC [K03210]
Wbm0188: Preprotein translocase subunit YidC [K03217]
Wbm0266: Preprotein translocase subunit SecA [K03070; EC 7.4.2.8]
Wbm0541: Preprotein translocase subunit SecB [K03071]
Wbm0049: Signal recognition particle GTPase [K03106; EC 3.6.5.4]
Wbm0755: Signal recognition particle GTPase [K03110]
Wbm0678: Sec-independent protein secretion pathway component, TatA [K03116]
Wbm0297: Sec-independent protein secretion pathway component, TatC [K03118]
Wbm0760: Signal peptidase I [K03100; EC 3.4.21.89]
Wbm0417: Lipoprotein signal peptidase [K03101; EC 3.4.23.36]
